Cardiolipin Biosynthesis CL(14:0/15:1(9Z)/16:0/25:0) (SMP0008054, PW008912)

Organism: Saccharomyces cerevisiae
Category: Metabolic

Description:
The biosynthesis of cardiolipin (CL) begins in the endoplasmic reticulum. Glycerone phosphate interacts with an NADPH resulting in the release of NADP and glycerol 3-phosphate. Glycerol 3-phosphate reacts with glycerol-3-phosphate O-acyltransferase resulting in the release of 1-acyl-sn-glycerol 3-phosphate (lysophosphatidic acid or LysoPA). The resulting compound reacts with an acyl-CoA via lysophosphatidate acyltransferase, resulting in the release of a phosphatidic acid (PA or 1,2-diacyl-sn-glycerol 3-phosphate). Phosphatidic acid is transported to the mitochondrial outer membrane. Once in, it gets transported into the mitochondrial inner membrane. The phosphatidic acid reacts with cytidine triphosphate through a phosphatidate cytidyltransferase resulting in the release of a CDP-diacylglycerol (CDP-DG). The resulting compound reacts with a glycerol 3-phosphate through a CDP-diacylglycerol-glycerol-3-phosphate 3-phosphatidyltransferase resulting in the release of cytidine monophosphate and phosphatidylglycerophosphate (PGP). PGP reacts with phosphatidylglycerophosphatase GEP4 resulting in the release of phosphatidylglycerol (PG). PG reacts with a CDP-DG through a cardiolipin synthase resulting in the release of CL and cytidine monophosphate. Cardiolipin remodelling begins with the removal of an acyl chain to form 1-monolysocardiolipin (1-MLCL) via the lipase Cld1p. This is followed by the enzyme Taz1p transferring an acyl chain from a phospholipid (e.g. phosphatidylcholine) to reform cardiolipin.

Proteins:
Glycerol-3-phosphate O-acyltransferase 2 (GPT2, P36148); Glycerol-3-phosphate O-acyltransferase 1 (SCT1, P32784); acyl-CoA:lyso-phospholipid acyltransferase (ALE1, Q08548); Probable 1-acyl-sn-glycerol-3-phosphate acyltransferase (SLC1, P33333); Lipase 4 (TGL4, P36165); Lysophosphatidic acid:oleoyl-CoA acyltransferase 1 (LOA1, Q06508); Lipase 5 (TGL5, Q12043); CDP-diacylglycerol--glycerol-3-phosphate 3-phosphatidyltransferase (PGS1, P25578); Phosphatidate cytidylyltransferase, mitochondrial (TAM41, P53230); Phosphatidylglycerophosphatase GEP4, mitochondrial (GEP4, P38812); Protein UPS1, mitochondrial (UPS1, Q05776); Mitochondrial distribution and morphology protein 34 (MDM34, P53083); Phosphatidate cytidylyltransferase (CDS1, P38221); Mitochondrial distribution and morphology protein 35 (MDM35, O60200); Maintenance of mitochondrial morphology protein 1 (MMM1, P41800); Mitochondrial distribution and morphology protein 10 (MDM10, P18409); Mitochondrial distribution and morphology protein 12 (MDM12, Q92328); Cardiolipin synthase (CMP-forming) (CRD1, Q07560); lipase Cldp1 (CENPK1137D_3078, N1P9W4); transacylase Taz1p (CENPK1137D_1833, N1NWI7)

Metabolites:
(2E)-Hexadecenoyl-CoA; 1-MLCL(0:0/14:0/15:1(9Z)/16:0); 1-palmitoylglycerol 3-phosphate; 2-MLCL(14:0/15:1(9Z)/16:0/0:0); CDP-DG(14:0/15:1(9Z)); CDP-DG(16:0/25:0); CL(14:0/15:1(9Z)/16:0/25:0); Coenzyme A; Cytidine monophosphate; Cytidine triphosphate; Glycerol 3-phosphate; Glycerone phosphate; Hydrogen Ion; NADP; NADPH; PA(14:0/15:1(9Z)); PG(16:0/16:0); PGP(16:0/16:0); Palmityl-CoA; Phosphate; Pyrophosphate; Water

Steps:
1. Hydrogen Ion + Glycerone phosphate + NADPH => NADP + Glycerol 3-phosphate
2. (2E)-Hexadecenoyl-CoA + Glycerol 3-phosphate => Coenzyme A + 1-palmitoylglycerol 3-phosphate; enzyme: Glycerol-3-phosphate O-acyltransferase (GPT2, SCT1)
3. Palmityl-CoA + 1-palmitoylglycerol 3-phosphate => Coenzyme A + PA(14:0/15:1(9Z)); enzyme: oleoyl-CoA: lysophosphatidate acyltransferase (LOA1, ALE1, TGL4, SLC1, TGL5)
4. Transport: PA(14:0/15:1(9Z)) [Mitochondrial Outer Membrane] => PA(14:0/15:1(9Z)) [Inner Membrane]; transporter: Ups1/Mdm35p heterodimer (UPS1, MDM35)
5. Transport: PA(14:0/15:1(9Z)) [Endoplasmic Reticulum] => PA(14:0/15:1(9Z)) [Mitochondrial Outer Membrane]; transporter: ERMES COMPLEX (MMM1, MDM12, MDM10, MDM34)
6. Cytidine triphosphate + PA(14:0/15:1(9Z)) + Hydrogen Ion => CDP-DG(14:0/15:1(9Z)) + Pyrophosphate; enzyme: Phosphatidate cytidylyltransferase (CDS1, TAM41); EC 2.7.7.41
7. CDP-DG(14:0/15:1(9Z)) + Glycerol 3-phosphate => Cytidine monophosphate + PGP(16:0/16:0) + Hydrogen Ion; enzyme: CDP-diacylglycerol--glycerol-3-phosphate 3-phosphatidyltransferase (PGS1); EC 2.7.8.5
8. Water + PGP(16:0/16:0) => PG(16:0/16:0) + Phosphate; enzyme: Phosphatidylglycerophosphatase GEP4, mitochondrial (GEP4); EC 3.1.3.27
9. PG(16:0/16:0) + CDP-DG(16:0/25:0) => Cytidine monophosphate + Hydrogen Ion + CL(14:0/15:1(9Z)/16:0/25:0); enzyme: Cardiolipin synthase (CMP-forming) (CRD1); EC 2.7.8.41
10. CL(14:0/15:1(9Z)/16:0/25:0) => CL(14:0/15:1(9Z)/16:0/25:0) (the change is not specified)
11. CL(14:0/15:1(9Z)/16:0/25:0) => 1-MLCL(0:0/14:0/15:1(9Z)/16:0); enzyme: lipase Cldp1 (CENPK1137D_3078)
12. 1-MLCL(0:0/14:0/15:1(9Z)/16:0) => 2-MLCL(14:0/15:1(9Z)/16:0/0:0)
13. 2-MLCL(14:0/15:1(9Z)/16:0/0:0) => 2-MLCL(14:0/15:1(9Z)/16:0/0:0) (the change is not specified)
14. 2-MLCL(14:0/15:1(9Z)/16:0/0:0) => CL(14:0/15:1(9Z)/16:0/25:0); enzyme: transacylase Taz1p (CENPK1137D_1833)